SA_USA300_FPR3757 (anauntaroiu/data-integration-project): Glycolysis / Gluconeogenesis
Organism: Staphylococcus aureus subsp. aureus USA300
19 reactions and 24 genes.
The model file names no subsystems; reactions are grouped by the subsystem or pathway that their identifiers have in BiGG, VMH, KEGG or MetaCyc, so a group may be only a fragment of its pathway.

1. enolase (ENO), EC 4.2.1.11
   D-Glycerate 2-phosphate <-> H2O + Phosphoenolpyruvate  (cytoplasm)
   Genes: SAUSA300_0760

2. phosphoglycerate mutase (PGM), EC 5.4.2.1, 5.4.2.11, 5.4.2.12
   D-Glycerate 2-phosphate <-> 3-Phospho-D-glycerate  (cytoplasm)
   Genes: SAUSA300_2362 or SAUSA300_0759

3. phosphoglycerate kinase (PGK), EC 2.7.2.3
   3-Phospho-D-glycerate + ATP + H+ <-> 3-Phospho-D-glyceroyl phosphate + ADP  (cytoplasm)
   Genes: SAUSA300_0757

4. glyceraldehyde-3-phosphate dehydrogenase (GAPD), EC 1.2.1.12, 1.2.1.59
   Glyceraldehyde 3-phosphate + NAD+ + Phosphate <-> 3-Phospho-D-glyceroyl phosphate + NADH  (cytoplasm)
   Genes: SAUSA300_0756

5. L-lactate dehydrogenase (LDH_L), EC 1.1.1.27
   L-Lactate + NAD+ <-> H+ + NADH + Pyruvate  (cytoplasm)
   Genes: SAUSA300_2537 or SAUSA300_0235

6. pyruvate kinase (PYK), EC 2.7.1.40
   ATP + Pyruvate -> ADP + Phosphoenolpyruvate  (cytoplasm)
   Genes: SAUSA300_1644

7. pyruvate dehydrogenase (PDH), EC 1.2.1, 1.2.1.51, 1.2.4.1
   CoA + NAD+ + Pyruvate -> Acetyl-CoA + CO2 + NADH  (cytoplasm)
   Genes: SAUSA300_0996 and SAUSA300_0994 and SAUSA300_0995

8. glycine-cleavage complex (GCCc), EC 1.8.1.4
   Dihydrolipolprotein + NAD+ <-> H+ + Lipoylprotein + NADH  (cytoplasm)
   Genes: SAUSA300_0791 or (SAUSA300_0791 and SAUSA300_1496 and SAUSA300_1497)

9. Glucose-6-phosphate isomerase (G6PI3), EC 5.3.1.9
   beta-D-glucose 6-phosphate -> D-Fructose 6-phosphate  (cytoplasm)
   Genes: SAUSA300_0865 Closed in the default model.

10. phosphofructokinase (PFK), EC 2.7.1.11
   ATP + D-Fructose 6-phosphate -> ADP + D-Fructose 1,6-bisphosphate  (cytoplasm)
   Genes: SAUSA300_1645

11. fructose-bisphosphate aldolase (FBA), EC 4.1.2.13
   D-Fructose 1,6-bisphosphate <-> Dihydroxyacetone phosphate + Glyceraldehyde 3-phosphate  (cytoplasm)
   Genes: SAUSA300_2079 or SAUSA300_2540

12. triose-phosphate isomerase (TPI), EC 5.3.1.1
   Glyceraldehyde 3-phosphate <-> Dihydroxyacetone phosphate  (cytoplasm)
   Genes: SAUSA300_0758

13. fructose-bisphosphatase (FBP), EC 3.1.3.11
   D-Fructose 1,6-bisphosphate + H2O -> D-Fructose 6-phosphate + H+ + Phosphate  (cytoplasm)
   Genes: SAUSA300_2455

14. glucose-6-phosphate isomerase (PGI), EC 5.3.1.9
   D-Glucose 6-phosphate <-> D-Fructose 6-phosphate  (cytoplasm)
   Genes: SAUSA300_0865

15. 6-phospho-beta-glucosidase (6PHBG), EC 3.2.1.86
   H2O + Salicin 6-phosphate <-> 2-(Hydroxymethyl)phenol + D-Glucose 6-phosphate  (cytoplasm)
   Genes: SAUSA300_0260

16. glucose-6-phosphate phosphatase (G6PP), EC 3.1.3.58, 3.1.3.9
   D-Glucose 6-phosphate + H2O -> D-Glucose + Phosphate  (cytoplasm)

17. hexokinase (D-glucose:ATP) (HEX1), EC 2.7.1.1, 2.7.1.2
   ATP + D-Glucose -> ADP + D-Glucose 6-phosphate  (cytoplasm)
   Genes: SAUSA300_1507

18. glucose-1-phosphate adenylyltransferase (GLGC), EC 2.7.7.27
   ATP + D-Glucose 1-phosphate + H+ -> ADPglucose + Diphosphate  (cytoplasm)
   Genes: SAUSA300_2439

19. glycogen synthase (ADPGlc) (GLCS1), EC 2.4.1.21
   ADPglucose -> ADP + Glycogen + H+  (cytoplasm)
   Genes: None

Genes: SAUSA300_0760, SAUSA300_1644, SAUSA300_0757, SAUSA300_2079, SAUSA300_2540, SAUSA300_2362, SAUSA300_0759, SAUSA300_1645, SAUSA300_0865, SAUSA300_0756, SAUSA300_2455, SAUSA300_2537, SAUSA300_0235, SAUSA300_0758, SAUSA300_0791, SAUSA300_1496, SAUSA300_1497, SAUSA300_1507, SAUSA300_0260, None, SAUSA300_2439, SAUSA300_0996, SAUSA300_0994, SAUSA300_0995